One subsystem of 1249655.3 (emmamglass/PATHGENN), a genome-scale metabolic model of Ehrlichia chaffeensis str. Saint Vincent: 4 reactions and 4 genes.
The model file names no subsystems; reactions are grouped by the subsystem or pathway that their identifiers have in BiGG, VMH, KEGG or MetaCyc, so a group may be only a fragment of its pathway.
The model names genes by KEGG entries, such as echv:ECHSTV_0393. These are probably homologs, not this organism's own genes.

1. Phenylalanine Transaminase, EC 2.6.1.1, 2.6.1.5, 2.6.1.57
   Phenylpyruvate + L-Glutamate ⇌ L-Phenylalanine + 2-Oxoglutarate  (cytosol)
   Genes: echv:ECHSTV_0393

2. Caffeoyl-CoA O-methyltransferase, EC 2.1.1.104
   Caffeoyl-CoA + S-Adenosyl-L-methionine ⇌ Feruloyl-CoA + S-Adenosyl-homocysteine + H+  (cytosol)
   Genes: glj:GKIL_3369

3. 2-phenylacetamide amidohydrolase, EC 3.5.1.4
   2-Phenylacetamide + H2O + H+ ⇌ PACT + NH3  (cytosol)
   Genes: lagg:B0E33_10030

4. 2,3-Dehydroadipyl-Coa Hydratase, EC 4.2.1.17
   (3S)-3-Hydroxyadipyl-CoA ⇌ 5-Carboxy-2-pentenoyl-CoA + H2O  (cytosol)
   Genes: dex:HWD60_13890

Subsystem: Phenylalanine metabolism